AGORA2 Clostridium clostridioforme 90B1: Glycerophospholipid metabolism (part 1 of 2)
Organism: Clostridium clostridioforme 90B1
179 reactions and 69 genes.

1. CDPcholine:1-alkenyl-2-acylglycerol cholinephosphotransferase (AAGCPT)
   1-Alkenyl-2-acylglycerol + CDPcholine <=> Choline plasmalogen + CMP + H+  (cytosol)
   Genes: WP_002583731.1

2. 14-methyl-hexa-decanoyl-ACP[acyl-carrier-protein] transferase (AIHPDCOATA), EC 2.3.1.180
   14-methyl-hexa-decanoyl-ACP + CoA <=> acyl carrier protein + fa12coa,Anteiso-C17:0 CoA Anteisoheptadecanoyl-CoA  (cytosol)
   Genes: WP_002584548.1 or HMPREF1086_RS25550

3. 2-methylbutanoyl-CoA[acyl-carrier-protein] transferase (2MBCOATA), EC 2.3.1.180
   2-methylbutanoyl-CoA(4-) + acyl carrier protein <=> 2-methylbutanoyl-ACP,2-methylbutyryl-ACP + CoA  (cytosol)
   Genes: HMPREF1086_RS25550 or WP_002584548.1

4. 12-methyl-tetra-decanoyl-ACP[acyl-carrier-protein] transferase (AIPDCOATA), EC 2.3.1.180
   12-methyl-tetra-decanoyl-ACP + CoA <=> acyl carrier protein + fa4coa,Anteiso-C15:0 CoA Anteisopentadecanoyl-CoA  (cytosol)
   Genes: HMPREF1086_RS25550 or WP_002584548.1

5. 2-methylpropionyl-CoA[acyl-carrier-protein] transferase (IBCOATA), EC 2.3.1.180
   acyl carrier protein + isobutyryl-CoA(4-) <=> 2-methylpropionyl-ACP,isobutyryl-ACP + CoA  (cytosol)
   Genes: WP_002584548.1 or HMPREF1086_RS25550

6. 14-methyl-pentadecanoyl-ACP[acyl-carrier-protein] transferase (IHDCOATA), EC 2.3.1.180
   14-methyl-pentadecanoyl-ACP + CoA <=> acyl carrier protein + fa6coa,Iso-C16:0 CoA Isohexadecanoyl-CoA  (cytosol)
   Genes: HMPREF1086_RS25550 or WP_002584548.1

7. 15-methyl-hexa-decanoyl-ACP[acyl-carrier-protein] transferase (IHPDCOATA), EC 2.3.1.180
   15-methyl-hexa-decanoyl-ACP + CoA <=> acyl carrier protein + fa11coa, Iso-C17:0 CoA Isoheptadecanoyl-CoA  (cytosol)
   Genes: HMPREF1086_RS25550 or WP_002584548.1

8. 13-methyl-tetra-decanoyl-ACP[acyl-carrier-protein] transferase (IPDCOATA), EC 2.3.1.180
   13-methyl-tetra-decanoyl-ACP + CoA <=> acyl carrier protein + fa3coa,Iso-C15:0 CoA Isopentadecanoyl-CoA  (cytosol)
   Genes: WP_002584548.1 or HMPREF1086_RS25550

9. 12-methyl-tridecanoyl-ACP[acyl-carrier-protein] transferase (ITDCOATA), EC 2.3.1.180
   12-methyl-tridecanoyl-ACP + CoA <=> acyl carrier protein + fa1coa,Iso-C14:0 CoA Isotetradecanoyl-CoA  (cytosol)
   Genes: WP_002584548.1 or HMPREF1086_RS25550

10. 3-methylbutanoyl-CoA[acyl-carrier-protein] transferase (IVCOATA), EC 2.3.1.180
   acyl carrier protein + Isovaleryl-CoA <=> 3-methylbutanoyl-ACP,isovaleryl-ACP + CoA  (cytosol)
   Genes: HMPREF1086_RS25550 or WP_002584548.1

11. hexadecanoyl-ACP[acyl-carrier-protein] transferase (PMTCOATA), EC 2.3.1.180
   CoA + Palmitoyl-ACP (n-C16:0ACP) <=> acyl carrier protein + Palmitoyl-CoA (n-C16:0CoA)  (cytosol)
   Genes: WP_002584548.1 or HMPREF1086_RS25550

12. stearyl-ACP[acyl-carrier-protein] transferase (STCOATA), EC 2.3.1.180
   CoA + Octadecanoyl-ACP (n-C18:0ACP) <=> acyl carrier protein + Stearoyl-CoA (n-C18:0CoA)  (cytosol)
   Genes: HMPREF1086_RS25550 or WP_002584548.1

13. tetradecanoyl-ACP[acyl-carrier-protein] transferase (TDCOATA), EC 2.3.1.180
   CoA + Myristoyl-ACP (n-C14:0ACP) <=> acyl carrier protein + Tetradecanoyl-CoA (n-C14:0CoA)  (cytosol)
   Genes: HMPREF1086_RS25550 or WP_002584548.1

14. myristoyl-1-acylglycerol-3-phosphate O-acyltransferase (ACOAAGPAT140), EC 2.3.1.51
   1-tetradecanoyl-sn-glycerol 3-phosphate + Tetradecanoyl-CoA (n-C14:0CoA) => CoA + 1,2-ditetradecanoyl-sn-glycerol 3-phosphate  (cytosol)
   Genes: HMPREF1086_RS26680 or WP_002586827.1 or HMPREF1086_RS20075 or WP_002585011.1

15. CDP-diacylglycerol synthetase (n-C14:0) (DASYN140), EC 2.7.7.41
   CTP + H+ + 1,2-ditetradecanoyl-sn-glycerol 3-phosphate => CDP-1,2-ditetradecanoylglycerol + Diphosphate  (cytosol)
   Genes: HMPREF1086_RS18525 or WP_002583365.1

16. Phosphatidylglycerol synthase (n-C14:0) (PGSA140), EC 2.7.8.5
   CDP-1,2-ditetradecanoylglycerol + Glycerol 3-phosphate => CMP + H+ + Phosphatidylglycerophosphate (ditetradecanoyl, n-C14:0)  (cytosol)
   Genes: HMPREF1086_RS11720 or WP_002583580.1 or WP_002585865.1 or HMPREF1086_RS04880

17. Phosphatidylserine syntase (n-C14:0) (PSSA140), EC 2.7.8.8
   CDP-1,2-ditetradecanoylglycerol + L-serine => CMP + H+ + phosphatidylserine (ditetradecanoyl, n-C14:0)  (cytosol)
   Genes: HMPREF1086_RS09785 or WP_038259202.1

18. Phosphatidylserine decarboxylase (n-C14:0) (PSD140), EC 4.1.1.65
   H+ + phosphatidylserine (ditetradecanoyl, n-C14:0) => CO2 + phosphatidylethanolamine (ditetradecanoyl, n-C14:0)  (cytosol)
   Genes: HMPREF1086_RS09790 or WP_002586233.1

19. stearoyl-1-acylglycerol-3-phosphate O-acyltransferase (ACOAAGPAT180), EC 2.3.1.51
   1-octadecanoyl-sn-glycerol 3-phosphate + Stearoyl-CoA (n-C18:0CoA) => CoA + 1,2-dioctadecanoyl-sn-glycerol 3-phosphate  (cytosol)
   Genes: HMPREF1086_RS26680 or WP_002585011.1 or HMPREF1086_RS20075 or WP_002586827.1

20. CDP-diacylglycerol synthetase (n-C18:0) (DASYN180), EC 2.7.7.41
   CTP + H+ + 1,2-dioctadecanoyl-sn-glycerol 3-phosphate => CDP-1,2-dioctadecanoylglycerol + Diphosphate  (cytosol)
   Genes: WP_002583365.1 or HMPREF1086_RS18525

21. Phosphatidylglycerol synthase (n-C18:0) (PGSA180), EC 2.7.8.5
   CDP-1,2-dioctadecanoylglycerol + Glycerol 3-phosphate => CMP + H+ + Phosphatidylglycerophosphate (dioctadecanoyl, n-C18:0)  (cytosol)
   Genes: HMPREF1086_RS04880 or WP_002583580.1 or WP_002585865.1 or HMPREF1086_RS11720

22. phosphatidylglycerol phosphate phosphatase (n-C18:0) (PGPP180), EC 3.1.3.27
   H2O + Phosphatidylglycerophosphate (dioctadecanoyl, n-C18:0) => Phosphatidylglycerol (dioctadecanoyl, n-C18:0) + phosphate  (cytosol)

23. stearoyl-cardiolipin synthase (CLPNS180), EC 2.7.8.-
   2 Phosphatidylglycerol (dioctadecanoyl, n-C18:0) <=> cardiolipin (tetraoctadecanoyl, n-C18:0) + Glycerol  (cytosol)
   Genes: HMPREF1086_RS05525 or HMPREF1086_RS20065

24. myristoyl-cardiolipin synthase (CLPNS140), EC 2.7.8.-
   2 Phosphatidylglycerol (ditetradecanoyl, n-C14:0) <=> cardiolipin (tetratetradecanoyl, n-C14:0) + Glycerol  (cytosol)
   Genes: HMPREF1086_RS20065 or HMPREF1086_RS05525

25. palmitoyl-cardiolipin synthase (CLPNS160), EC 2.7.8.-
   2 Phosphatidylglycerol (dihexadecanoyl, n-C16:0) <=> cardiolipin (tetrahexadecanoyl, n-C16:0) + Glycerol  (cytosol)
   Genes: HMPREF1086_RS05525 or HMPREF1086_RS20065

26. anteisopentadecanoyl-cardiolipin synthase (CLPNSAI15), EC 2.7.8.-
   2 Phosphatidylglycerol (12-methyl-tetradecanoyl, anteiso-C15) <=> cardiolipin (12-methyl-tetradecanoyl, anteiso-C15) + Glycerol  (cytosol)
   Genes: HMPREF1086_RS20065 or HMPREF1086_RS05525

27. anteisoheptadecanoyl-cardiolipin synthase (CLPNSAI17), EC 2.7.8.-
   2 Phosphatidylglycerol (14-methyl-hexadecanoyl, anteiso-C17) <=> cardiolipin (14-methyl-hexadecanoyl, anteiso-C17) + Glycerol  (cytosol)
   Genes: HMPREF1086_RS05525 or HMPREF1086_RS20065

28. isotetradecanoyl-cardiolipin synthase (CLPNSI14), EC 2.7.8.-
   2 Phosphatidylglycerol (12-methyltridecanoyl, iso-C14) <=> cardiolipin (12-methyl-tridecanoyl, iso-C14) + Glycerol  (cytosol)
   Genes: HMPREF1086_RS05525 or HMPREF1086_RS20065

29. isopentadecanoyl-cardiolipin synthase (CLPNSI15), EC 2.7.8.-
   2 Phosphatidylglycerol (13-methyltetradecanoyl, iso-C15) <=> cardiolipin (13-methyl-tetradecanoyl, iso-C15) + Glycerol  (cytosol)
   Genes: HMPREF1086_RS05525 or HMPREF1086_RS20065

30. isohexadecanoyl-cardiolipin synthase (CLPNSI16), EC 2.7.8.-
   2 Phosphatidylglycerol (14-methylpentadecanoyl, iso-C16) <=> cardiolipin (14-methyl-pentadecanoyl, iso-C16) + Glycerol  (cytosol)
   Genes: HMPREF1086_RS20065 or HMPREF1086_RS05525

31. isoheptadecanoyl-cardiolipin synthase (CLPNSI17), EC 2.7.8.-
   2 Phosphatidylglycerol (15-methyl-hexadecanoyl, iso-C17) <=> cardiolipin (15-methyl-hexadecanoyl, iso-C17) + Glycerol  (cytosol)
   Genes: HMPREF1086_RS05525 or HMPREF1086_RS20065

32. Glycerol dehydrogenase (GLYCDx), EC 1.1.1.6
   Glycerol + NAD+ => glycerone + H+ + NADH  (cytosol)
   Genes: (HMPREF1086_RS19360 or HMPREF1086_RS09210) or (HMPREF1086_RS09210 or HMPREF1086_RS19360)

33. dihydroxyacetone kinase (DHAK), EC 2.7.1.29
   ATP + glycerone => ADP + Dihydroxyacetone phosphate + H+  (cytosol)
   Genes: HMPREF1086_RS12825 or HMPREF1086_RS12820 or (HMPREF1086_RS06735 or HMPREF1086_RS15695)

34. Glycerol-3-Phosphate Dehydrogenase (NAD) (G3PD1), EC 1.1.1.94
   Glycerol 3-phosphate + NAD+ <=> Dihydroxyacetone phosphate + H+ + NADH  (cytosol)
   Genes: HMPREF1086_RS04785 or HMPREF1086_RS04785

35. Acyl-CoA:glycerone-phosphate O-acyltransferase (GPOAT)
   Acyl coenzyme A + Dihydroxyacetone phosphate <=> 1-acylglycerone 3-phosphate(2-) + CoA + H+  (cytosol)
   Genes: WP_002583970.1 or HMPREF1086_RS02585

36. Glycerol Kinase (GLYK), EC 2.7.1.30
   ATP + Glycerol => ADP + Glycerol 3-phosphate + H+  (cytosol)
   Genes: WP_002585172.1 or HMPREF1086_RS14490 or HMPREF1086_RS26805

37. glycerol-3-phosphate acyltransferase (C12:0) (G3PAT120), EC 2.3.1.15
   Dodecanoyl-ACP (n-C12:0ACP) + Glycerol 3-phosphate => 1-acyl-sn-glycerol 3-phosphate(2-) + acyl carrier protein  (cytosol)
   Genes: HMPREF1086_RS04780 and HMPREF1086_RS17825

38. 1-tetradecanoyl-sn-glycerol 3-phosphate O-acyltransferase (n-C12:0) (AGPAT120), EC 2.3.1.51
   1-acyl-sn-glycerol 3-phosphate(2-) + Dodecanoyl-ACP (n-C12:0ACP) => acyl carrier protein + 1,2-didodecanoyl-sn-glycerol 3-phosphate  (cytosol)
   Genes: HMPREF1086_RS20075 or WP_002586827.1 or WP_002585011.1 or HMPREF1086_RS26680

39. CDP-diacylglycerol synthetase (n-C12:0) (DASYN120), EC 2.7.7.41
   CTP + H+ + 1,2-didodecanoyl-sn-glycerol 3-phosphate => CDP-1,2-didodecanoylglycerol + Diphosphate  (cytosol)
   Genes: HMPREF1086_RS18525 or WP_002583365.1

40. Phosphatidylglycerol synthase (n-C12:0) (PGSA120), EC 2.7.8.5
   CDP-1,2-didodecanoylglycerol + Glycerol 3-phosphate => CMP + H+ + Phosphatidylglycerophosphate (didodecanoyl, n-C12:0)  (cytosol)
   Genes: HMPREF1086_RS11720 or WP_002583580.1 or WP_002585865.1 or HMPREF1086_RS04880

41. Phosphatidylserine syntase (n-C12:0) (PSSA120), EC 2.7.8.8
   CDP-1,2-didodecanoylglycerol + L-serine => CMP + H+ + phosphatidylserine (didodecanoyl, n-C12:0)  (cytosol)
   Genes: WP_038259202.1 or HMPREF1086_RS09785

42. Phosphatidylserine decarboxylase (n-C12:0) (PSD120), EC 4.1.1.65
   H+ + phosphatidylserine (didodecanoyl, n-C12:0) => CO2 + phosphatidylethanolamine (didodecanoyl, n-C12:0)  (cytosol)
   Genes: WP_002586233.1 or HMPREF1086_RS09790

43. Lysophospholipase L1 (2-acylglycerophosphotidate, n-C12:0) (LPLIPAL1A120), EC 3.1.1.5
   1-acyl-sn-glycerol 3-phosphate(2-) + H2O => laurate + Glycerol 3-phosphate + H+  (cytosol)
   Genes: HMPREF1086_RS22465

44. glycerol-3-phosphate acyltransferase (C14:0) (G3PAT140), EC 2.3.1.15
   Glycerol 3-phosphate + Myristoyl-ACP (n-C14:0ACP) => 1-tetradecanoyl-sn-glycerol 3-phosphate + acyl carrier protein  (cytosol)
   Genes: HMPREF1086_RS17825 and HMPREF1086_RS04780

45. 1-tetradecanoyl-sn-glycerol 3-phosphate O-acyltransferase (n-C14:0) (AGPAT140), EC 2.3.1.51
   1-tetradecanoyl-sn-glycerol 3-phosphate + Myristoyl-ACP (n-C14:0ACP) => acyl carrier protein + 1,2-ditetradecanoyl-sn-glycerol 3-phosphate  (cytosol)
   Genes: WP_002585011.1 or WP_002586827.1 or HMPREF1086_RS20075 or HMPREF1086_RS26680

46. Lysophospholipase L1 (2-acylglycerophosphotidate, n-C14:0) (LPLIPAL1A140), EC 3.1.1.5
   1-tetradecanoyl-sn-glycerol 3-phosphate + H2O => Glycerol 3-phosphate + H+ + tetradecanoate (n-C14:0)  (cytosol)
   Genes: HMPREF1086_RS22465

47. glycerol-3-phosphate acyltransferase (C14:1) (G3PAT141), EC 2.3.1.15
   Glycerol 3-phosphate + cis-tetradec-7-enoyl-[acyl-carrier protein] (n-C14:1) => 1-tetradec-7-enoyl-sn-glycerol 3-phosphate + acyl carrier protein  (cytosol)
   Genes: HMPREF1086_RS17825 and HMPREF1086_RS04780

48. 1-tetradec-7-enoyl-sn-glycerol 3-phosphate O-acyltransferase (n-C14:1) (AGPAT141), EC 2.3.1.51
   1-tetradec-7-enoyl-sn-glycerol 3-phosphate + cis-tetradec-7-enoyl-[acyl-carrier protein] (n-C14:1) => acyl carrier protein + 1,2-ditetradec-7-enoyl-sn-glycerol 3-phosphate  (cytosol)
   Genes: HMPREF1086_RS20075 or WP_002586827.1 or WP_002585011.1 or HMPREF1086_RS26680

49. CDP-diacylglycerol synthetase (n-C14:1) (DASYN141), EC 2.7.7.41
   CTP + H+ + 1,2-ditetradec-7-enoyl-sn-glycerol 3-phosphate => CDP-1,2-ditetradec-7-enoylglycerol + Diphosphate  (cytosol)
   Genes: HMPREF1086_RS18525 or WP_002583365.1

50. Phosphatidylglycerol synthase (n-C14:1) (PGSA141), EC 2.7.8.5
   CDP-1,2-ditetradec-7-enoylglycerol + Glycerol 3-phosphate => CMP + H+ + Phosphatidylglycerophosphate (ditetradec-7-enoyl, n-C14:1)  (cytosol)
   Genes: HMPREF1086_RS04880 or WP_002585865.1 or WP_002583580.1 or HMPREF1086_RS11720

51. Phosphatidylserine syntase (n-C14:1) (PSSA141), EC 2.7.8.8
   CDP-1,2-ditetradec-7-enoylglycerol + L-serine => CMP + H+ + phosphatidylserine (ditetradec-7-enoyl, n-C14:1)  (cytosol)
   Genes: HMPREF1086_RS09785 or WP_038259202.1

52. Phosphatidylserine decarboxylase (n-C14:1) (PSD141), EC 4.1.1.65
   H+ + phosphatidylserine (ditetradec-7-enoyl, n-C14:1) => CO2 + phosphatidylethanolamine (ditetradec-7-enoyl, n-C14:1)  (cytosol)
   Genes: HMPREF1086_RS09790 or WP_002586233.1

53. Lysophospholipase L1 (2-acylglycerophosphotidate, n-C14:1) (LPLIPAL1A141), EC 3.1.1.5
   1-tetradec-7-enoyl-sn-glycerol 3-phosphate + H2O => Glycerol 3-phosphate + H+ + tetradecenoate (n-C14:1)  (cytosol)
   Genes: HMPREF1086_RS22465

54. glycerol-3-phosphate acyltransferase (C16:0) (G3PAT160), EC 2.3.1.15
   Glycerol 3-phosphate + Palmitoyl-ACP (n-C16:0ACP) => 1-hexadecanoyl-sn-glycerol 3-phosphate + acyl carrier protein  (cytosol)
   Genes: HMPREF1086_RS04780 and HMPREF1086_RS17825

55. palmitoyl-1-acylglycerol-3-phosphate O-acyltransferase (ACOAAGPAT160), EC 2.3.1.51
   1-hexadecanoyl-sn-glycerol 3-phosphate + Palmitoyl-CoA (n-C16:0CoA) => CoA + 1,2-dihexadecanoyl-sn-glycerol 3-phosphate  (cytosol)
   Genes: HMPREF1086_RS20075 or WP_002586827.1 or WP_002585011.1 or HMPREF1086_RS26680

56. CDP-diacylglycerol synthetase (n-C16:0) (DASYN160), EC 2.7.7.41
   CTP + H+ + 1,2-dihexadecanoyl-sn-glycerol 3-phosphate => CDP-1,2-dihexadecanoylglycerol + Diphosphate  (cytosol)
   Genes: WP_002583365.1 or HMPREF1086_RS18525

57. Phosphatidylglycerol synthase (n-C16:0) (PGSA160), EC 2.7.8.5
   CDP-1,2-dihexadecanoylglycerol + Glycerol 3-phosphate => CMP + H+ + Phosphatidylglycerophosphate (dihexadecanoyl, n-C16:0)  (cytosol)
   Genes: HMPREF1086_RS11720 or HMPREF1086_RS04880 or WP_002585865.1 or WP_002583580.1

58. Phosphatidylserine syntase (n-C16:0) (PSSA160), EC 2.7.8.8
   CDP-1,2-dihexadecanoylglycerol + L-serine => CMP + H+ + phosphatidylserine (dihexadecanoyl, n-C16:0)  (cytosol)
   Genes: WP_038259202.1 or HMPREF1086_RS09785

59. Phosphatidylserine decarboxylase (n-C16:0) (PSD160), EC 4.1.1.65
   H+ + phosphatidylserine (dihexadecanoyl, n-C16:0) => CO2 + phosphatidylethanolamine (dihexadecanoyl, n-C16:0)  (cytosol)
   Genes: HMPREF1086_RS09790 or WP_002586233.1

60. 1-hexadecanoyl-sn-glycerol 3-phosphate O-acyltransferase (n-C16:0) (AGPAT160), EC 2.3.1.51
   1-hexadecanoyl-sn-glycerol 3-phosphate + Palmitoyl-ACP (n-C16:0ACP) => acyl carrier protein + 1,2-dihexadecanoyl-sn-glycerol 3-phosphate  (cytosol)
   Genes: HMPREF1086_RS26680 or WP_002585011.1 or HMPREF1086_RS20075 or WP_002586827.1

61. Lysophospholipase L1 (2-acylglycerophosphotidate, n-C16:0) (LPLIPAL1A160), EC 3.1.1.5
   1-hexadecanoyl-sn-glycerol 3-phosphate + H2O => Glycerol 3-phosphate + H+ + Hexadecanoate (n-C16:0)  (cytosol)
   Genes: HMPREF1086_RS22465

62. glycerol-3-phosphate acyltransferase (C16:1) (G3PAT161), EC 2.3.1.15
   Glycerol 3-phosphate + cis-hexadec-9-enoyl-[acyl-carrier protein] (n-C16:1) => 1-hexadec-9-enoyl-sn-glycerol 3-phosphate + acyl carrier protein  (cytosol)
   Genes: HMPREF1086_RS17825 and HMPREF1086_RS04780

63. 1-hexadec-7-enoyl-sn-glycerol 3-phosphate O-acyltransferase (n-C16:1) (AGPAT161), EC 2.3.1.51
   1-hexadec-9-enoyl-sn-glycerol 3-phosphate + cis-hexadec-9-enoyl-[acyl-carrier protein] (n-C16:1) => acyl carrier protein + 1,2-dihexadec-9-enoyl-sn-glycerol 3-phosphate  (cytosol)
   Genes: HMPREF1086_RS26680 or HMPREF1086_RS20075 or WP_002586827.1 or WP_002585011.1

64. CDP-diacylglycerol synthetase (n-C16:1) (DASYN161), EC 2.7.7.41
   CTP + H+ + 1,2-dihexadec-9-enoyl-sn-glycerol 3-phosphate => CDP-1,2-dihexadec-9-enoylglycerol + Diphosphate  (cytosol)
   Genes: HMPREF1086_RS18525 or WP_002583365.1

65. Phosphatidylglycerol synthase (n-C16:1) (PGSA161), EC 2.7.8.5
   CDP-1,2-dihexadec-9-enoylglycerol + Glycerol 3-phosphate => CMP + H+ + Phosphatidylglycerophosphate (dihexadec-9-enoyl, n-C16:1)  (cytosol)
   Genes: HMPREF1086_RS11720 or WP_002585865.1 or WP_002583580.1 or HMPREF1086_RS04880

66. Phosphatidylserine syntase (n-C16:1) (PSSA161), EC 2.7.8.8
   CDP-1,2-dihexadec-9-enoylglycerol + L-serine => CMP + H+ + phosphatidylserine (dihexadec-9-enoyl, n-C16:1)  (cytosol)
   Genes: WP_038259202.1 or HMPREF1086_RS09785

67. Phosphatidylserine decarboxylase (n-C16:1) (PSD161), EC 4.1.1.65
   H+ + phosphatidylserine (dihexadec-9-enoyl, n-C16:1) => CO2 + phosphatidylethanolamine (dihexadec-9enoyl, n-C16:1)  (cytosol)
   Genes: HMPREF1086_RS09790 or WP_002586233.1

68. Lysophospholipase L1 (2-acylglycerophosphotidate, n-C16:1) (LPLIPAL1A161), EC 3.1.1.5
   1-hexadec-9-enoyl-sn-glycerol 3-phosphate + H2O => Glycerol 3-phosphate + H+ + Hexadecenoate (n-C16:1)  (cytosol)
   Genes: HMPREF1086_RS22465

69. glycerol-3-phosphate acyltransferase (C18:0) (G3PAT180), EC 2.3.1.15
   Glycerol 3-phosphate + Octadecanoyl-ACP (n-C18:0ACP) => 1-octadecanoyl-sn-glycerol 3-phosphate + acyl carrier protein  (cytosol)
   Genes: HMPREF1086_RS04780 and HMPREF1086_RS17825

70. 1-octadecanoyl-sn-glycerol 3-phosphate O-acyltransferase (n-C18:0) (AGPAT180), EC 2.3.1.51
   1-octadecanoyl-sn-glycerol 3-phosphate + Octadecanoyl-ACP (n-C18:0ACP) => acyl carrier protein + 1,2-dioctadecanoyl-sn-glycerol 3-phosphate  (cytosol)
   Genes: HMPREF1086_RS20075 or WP_002586827.1 or WP_002585011.1 or HMPREF1086_RS26680

71. Lysophospholipase L1 (2-acylglycerophosphotidate, n-C18:0) (LPLIPAL1A180), EC 3.1.1.5
   1-octadecanoyl-sn-glycerol 3-phosphate + H2O => Glycerol 3-phosphate + H+ + octadecanoate (n-C18:0)  (cytosol)
   Genes: HMPREF1086_RS22465

72. glycerol-3-phosphate acyltransferase (C18:1) (G3PAT181), EC 2.3.1.15
   Glycerol 3-phosphate + cis-octadec-11-enoyl-[acyl-carrier protein] (n-C18:1) => 1-octadec-11-enoyl-sn-glycerol 3-phosphate + acyl carrier protein  (cytosol)
   Genes: HMPREF1086_RS04780 and HMPREF1086_RS17825

73. 1-octadec-7-enoyl-sn-glycerol 3-phosphate O-acyltransferase (n-C18:1) (AGPAT181), EC 2.3.1.51
   1-octadec-11-enoyl-sn-glycerol 3-phosphate + cis-octadec-11-enoyl-[acyl-carrier protein] (n-C18:1) => acyl carrier protein + 1,2-dioctadec-11-enoyl-sn-glycerol 3-phosphate  (cytosol)
   Genes: HMPREF1086_RS26680 or WP_002586827.1 or HMPREF1086_RS20075 or WP_002585011.1

74. CDP-diacylglycerol synthetase (n-C18:1) (DASYN181), EC 2.7.7.41
   CTP + H+ + 1,2-dioctadec-11-enoyl-sn-glycerol 3-phosphate => CDP-1,2-dioctadec-11-enoylglycerol + Diphosphate  (cytosol)
   Genes: WP_002583365.1 or HMPREF1086_RS18525

75. Phosphatidylglycerol synthase (n-C18:1) (PGSA181), EC 2.7.8.5
   CDP-1,2-dioctadec-11-enoylglycerol + Glycerol 3-phosphate => CMP + H+ + Phosphatidylglycerophosphate (dioctadec-11-enoyl, n-C18:1)  (cytosol)
   Genes: HMPREF1086_RS11720 or HMPREF1086_RS04880 or WP_002585865.1 or WP_002583580.1

76. Phosphatidylserine syntase (n-C18:1) (PSSA181), EC 2.7.8.8
   CDP-1,2-dioctadec-11-enoylglycerol + L-serine => CMP + H+ + phosphatidylserine (dioctadec-11-enoyl, n-C18:1)  (cytosol)
   Genes: HMPREF1086_RS09785 or WP_038259202.1

77. Phosphatidylserine decarboxylase (n-C18:1) (PSD181), EC 4.1.1.65
   H+ + phosphatidylserine (dioctadec-11-enoyl, n-C18:1) => CO2 + phosphatidylethanolamine (dioctadec-11-enoyl, n-C18:1)  (cytosol)
   Genes: WP_002586233.1 or HMPREF1086_RS09790

78. Lysophospholipase L1 (2-acylglycerophosphotidate, n-C18:1) (LPLIPAL1A181), EC 3.1.1.5
   1-octadec-11-enoyl-sn-glycerol 3-phosphate + H2O => Glycerol 3-phosphate + H+ + octadecenoate (n-C18:1)  (cytosol)
   Genes: HMPREF1086_RS22465

79. anteisopentadecanoyl-glycerol-3-phosphate O-acyltransferase (G3PATAI15), EC 2.3.1.15
   fa4coa,Anteiso-C15:0 CoA Anteisopentadecanoyl-CoA + Glycerol 3-phosphate + H+ => 1-anteisopentadecanoyl-sn-glycerol 3-phosphate (12-methyl-tetradecanoyl, anteiso-C15) + CoA  (cytosol)
   Genes: HMPREF1086_RS04780 and HMPREF1086_RS17825

80. anteisopentadecanoyl-1-acylglycerol-3-phosphate O-acyltransferase (ACOAAGPATAI15), EC 2.3.1.51
   1-anteisopentadecanoyl-sn-glycerol 3-phosphate (12-methyl-tetradecanoyl, anteiso-C15) + fa4coa,Anteiso-C15:0 CoA Anteisopentadecanoyl-CoA => CoA + H+ + 1,2-dianteisopentadecanoyl-sn-glycerol 3-phosphate (12-methyl-tetradecanoyl, anteiso-C15)  (cytosol)
   Genes: WP_002585011.1 or WP_002586827.1 or HMPREF1086_RS20075 or HMPREF1086_RS26680

81. anteisopentadecanoyl-phosphatidate cytidylyltransferase (DASYNAI15), EC 2.7.7.41
   CTP + H+ + 1,2-dianteisopentadecanoyl-sn-glycerol 3-phosphate (12-methyl-tetradecanoyl, anteiso-C15) => CDP-1,2-dianteisopentadecanoylglycerol (12-methyl-tetradecanoyl, anteiso-C15) + Diphosphate  (cytosol)
   Genes: HMPREF1086_RS18525 or WP_002583365.1

82. anteisopentadecanoyl-CDPdiacylglycerolsn-glycerol-3-phosphate 3-phosphatidyltransferase (PGSAAI15), EC 2.7.8.5
   CDP-1,2-dianteisopentadecanoylglycerol (12-methyl-tetradecanoyl, anteiso-C15) + Glycerol 3-phosphate => CMP + H+ + Phosphatidylglycerophosphate (12-methyl-tetradecanoyl, anteiso-C15)  (cytosol)
   Genes: HMPREF1086_RS04880 or WP_002583580.1 or WP_002585865.1 or HMPREF1086_RS11720

83. anteisopentadecanoyl-CDPdiacylglycerol-serine O-phosphatidyltransferase (PSSAAI15), EC 2.7.8.8
   CDP-1,2-dianteisopentadecanoylglycerol (12-methyl-tetradecanoyl, anteiso-C15) + L-serine => CMP + H+ + Phosphatidylserine (12-methyl-tetradecanoyl, anteiso-C15)  (cytosol)
   Genes: HMPREF1086_RS09785 or WP_038259202.1

84. anteisopentadecanoyl-phosphatidylserine decarboxylase (PSDAI15), EC 4.1.1.65
   H+ + Phosphatidylserine (12-methyl-tetradecanoyl, anteiso-C15) => CO2 + Phosphatidylethanolamine (12-methyl-tetradecanoyl, anteiso-C15)  (cytosol)
   Genes: HMPREF1086_RS09790 or WP_002586233.1

85. anteisoheptadecanoyl-glycerol-3-phosphate O-acyltransferase (G3PATAI17), EC 2.3.1.15
   fa12coa,Anteiso-C17:0 CoA Anteisoheptadecanoyl-CoA + Glycerol 3-phosphate => 1-anteisoheptadecanoyl-sn-glycerol 3-phosphate (14-methyl-hexadecanoyl, anteiso-C17) + CoA  (cytosol)
   Genes: HMPREF1086_RS04780 and HMPREF1086_RS17825

86. anteisoheptadecanoyl-1-acylglycerol-3-phosphate O-acyltransferase (ACOAAGPATAI17), EC 2.3.1.51
   1-anteisoheptadecanoyl-sn-glycerol 3-phosphate (14-methyl-hexadecanoyl, anteiso-C17) + fa12coa,Anteiso-C17:0 CoA Anteisoheptadecanoyl-CoA => CoA + 1,2-dianteisoheptadecanoyl-sn-glycerol 3-phosphate (14-methyl-hexadecanoyl, anteiso-C17)  (cytosol)
   Genes: HMPREF1086_RS26680 or WP_002585011.1 or WP_002586827.1 or HMPREF1086_RS20075

87. anteisoheptadecanoyl-phosphatidate cytidylyltransferase (DASYNAI17), EC 2.7.7.41
   CTP + H+ + 1,2-dianteisoheptadecanoyl-sn-glycerol 3-phosphate (14-methyl-hexadecanoyl, anteiso-C17) => CDP-1,2-dianteisoheptadecanoylglycerol (14-methyl-hexadecanoyl, anteiso-C17) + Diphosphate  (cytosol)
   Genes: WP_002583365.1 or HMPREF1086_RS18525

88. anteisoheptadecanoyl-CDPdiacylglycerolsn-glycerol-3-phosphate 3-phosphatidyltransferase (PGSAAI17), EC 2.7.8.5
   CDP-1,2-dianteisoheptadecanoylglycerol (14-methyl-hexadecanoyl, anteiso-C17) + Glycerol 3-phosphate => CMP + H+ + Phosphatidylglycerophosphate (14-methyl-hexadecanoyl, anteiso-C17)  (cytosol)
   Genes: WP_002583580.1 or WP_002585865.1 or HMPREF1086_RS04880 or HMPREF1086_RS11720

89. anteisoheptadecanoyl-Phosphatidylglycerophosphate phosphohydrolase (PGPPAI17), EC 3.1.3.27
   H2O + Phosphatidylglycerophosphate (14-methyl-hexadecanoyl, anteiso-C17) => Phosphatidylglycerol (14-methyl-hexadecanoyl, anteiso-C17) + phosphate  (cytosol)

90. anteisoheptadecanoyl-CDPdiacylglycerol-serine O-phosphatidyltransferase (PSSAAI17), EC 2.7.8.8
   CDP-1,2-dianteisoheptadecanoylglycerol (14-methyl-hexadecanoyl, anteiso-C17) + L-serine => CMP + H+ + Phosphatidylserine (14-methyl-hexadecanoyl, anteiso-C17)  (cytosol)
   Genes: WP_038259202.1 or HMPREF1086_RS09785

91. anteisoheptadecanoyl-phosphatidylserine decarboxylase (PSDAI17), EC 4.1.1.65
   H+ + Phosphatidylserine (14-methyl-hexadecanoyl, anteiso-C17) => CO2 + Phosphatidylethanolamine (14-methyl-hexadecanoyl, anteiso-C17)  (cytosol)
   Genes: WP_002586233.1 or HMPREF1086_RS09790